AGORA2 Staphylococcus aureus subsp aureus 21272: Fatty acid oxidation
Organism: Staphylococcus aureus subsp aureus 21272
9 reactions and 8 genes.

- Acetyl-CoA + Butanoyl-CoA <=> 3-Oxohexanoyl-CoA + CoA in the cytosol. acetyl-CoA C-acyltransferase (butanoyl-CoA) (r) (EC 2.3.1.16), encoded by (SA21272_RS04505 or SA21272_RS08410 or SA21272_RS09020) or (SA21272_RS09020 or SA21272_RS04505). MetaNetX MNXR343.
- Acetyl-CoA + Hexanoyl-CoA (n-C6:0CoA) <=> 3-Oxooctanoyl-CoA + CoA in the cytosol. acetyl-CoA C-acyltransferase (hexanoyl-CoA) (r) (EC 2.3.1.16), encoded by SA21272_RS09020 or SA21272_RS08410 or SA21272_RS04505. MetaNetX MNXR344.
- Acetyl-CoA + Octanoyl-CoA (n-C8:0CoA) <=> 3-Oxodecanoyl-CoA + CoA in the cytosol. acetyl-CoA C-acyltransferase (octanoyl-CoA) (r) (EC 2.3.1.16), encoded by SA21272_RS08410 or SA21272_RS09020 or SA21272_RS04505. MetaNetX MNXR345.
- Acetyl-CoA + Decanoyl-CoA (n-C10:0CoA) <=> 3-Oxododecanoyl-CoA + CoA in the cytosol. acetyl-CoA C-acyltransferase (decanoyl-CoA) (r) (EC 2.3.1.16), encoded by SA21272_RS04505 or SA21272_RS09020 or SA21272_RS08410. MetaNetX MNXR346.
- Acetyl-CoA + Dodecanoyl-CoA (n-C12:0CoA) <=> 3-Oxotetradecanoyl-CoA + CoA in the cytosol. acetyl-CoA C-acyltransferase (dodecanoyl-CoA) (r) (EC 2.3.1.16), encoded by SA21272_RS09020 or SA21272_RS08410 or SA21272_RS04505. MetaNetX MNXR347.
- Acetyl-CoA + Tetradecanoyl-CoA (n-C14:0CoA) <=> 3-oxopalmitoyl-CoA(4-) + CoA in the cytosol. acetyl-CoA C-acyltransferase (tetradecanoyl-CoA) (r) (EC 2.3.1.16), encoded by SA21272_RS08410 or SA21272_RS09020 or SA21272_RS04505. MetaNetX MNXR348.
- Acetyl-CoA + ATP + Bicarbonate => ADP + H+ + Malonyl-CoA + phosphate in the cytosol. Acetyl Coenzyme A Carboxylase (EC 6.4.1.2), encoded by SA21272_RS05725 or SA21272_RS05730. Rhea 11311; KEGG R00742; MetaNetX MNXR95219.
- acyl carrier protein + Malonyl-CoA <=> CoA + Malonyl-[acyl-carrier protein] in the cytosol. Malonyl Coenzyme A-Acp Transacylase (EC 2.3.1.85), encoded by SA21272_RS15655. MetaNetX MNXR35619.
- acyl carrier protein + Acetyl-CoA <=> Acetyl-ACP + CoA in the cytosol. Acetyl Coenzyme A Acp Transacylase (EC 2.3.1.38), encoded by SA21272_RS16375 and SA21272_RS16380. MetaNetX MNXR35617.